One subsystem of FNED7-bin-7_model_KBase_model (celawson87/reverseEcology), a genome-scale metabolic model of an organism or community that the file does not name: 3 reactions and 3 genes.
The model file names no subsystems; reactions are grouped by the subsystem or pathway that their identifiers have in BiGG, VMH, KEGG or MetaCyc, so a group may be only a fragment of its pathway.

reaction | equation | compartment | EC | gene rule | PMID
phosphate oxaloacetate carboxy lyase adding phosphatephosphoenolpyruvate forming | Phosphate + Oxaloacetate + H+ <-> H2O + CO2 + Phosphoenolpyruvate | cytosol_0 | 4.1.1.31 | FNED7-bin-7.genome.CDS.722 | -
(S)-Lactate:ferricytochrome-c 2-oxidoreductase | 2 Cytochrome c3+ + L-Lactate <-> Pyruvate + 2 H+ + 2 Cytochrome c2+ | cytosol_0 | 1.1.2.3 | FNED7-bin-7.genome.CDS.671 | -
S lactate acetaldehyde lyase formate forming | L-Lactate <-> Formate + Acetaldehyde | cytosol_0 | 4.1.2.36 | FNED7-bin-7.genome.CDS.745 | -

Genes: FNED7-bin-7.genome.CDS.722, FNED7-bin-7.genome.CDS.671, FNED7-bin-7.genome.CDS.745

Subsystem: Pyruvate metabolism